AGORA2 Peptoniphilus nov ERR2221395: Reactions with no subsystem
Organism: Peptoniphilus nov ERR2221395
1 reaction.

- 0.0030965 10-Formyltetrahydrofolate + 0.0030965 2-Demethylmenaquinone 8 + 0.0030965 5-Methyltetrahydrofolate + 0.0030965 acyl carrier protein + 0.025011 Peptidoglycan polymer (n subunits) + 0.0030965 Adenosylcobalamin + 0.42793 L-alanine + 0.0030965 S-Adenosyl-L-methionine + 0.2467 L-arginine + 0.20083 L-asparagine + 0.20083 L-aspartate + 40.1102 ATP + 0.0030965 calcium(2+) + 0.0030965 Chloride + 0.010648 cardiolipin (tetraoctadecanoyl, n-C18:0) + 0.010648 cardiolipin (14-methyl-hexadecanoyl, anteiso-C17) + 0.010648 cardiolipin (15-methyl-hexadecanoyl, iso-C17) + 0.0030965 Coenzyme A + 0.0030965 Co2+ + 0.084104 CTP + 0.0030965 Cu2+ + 0.076147 L-cysteine + 0.016361 dATP + 0.015681 dCTP + 0.015681 dGTP + DNA replication + 0.016361 dTTP + 0.0030965 Flavin adenine dinucleotide oxidized + 0.0030965 Fe2+ + 0.0030965 Fe3+ + 0.21909 L-glutamine + 0.21909 L-glutamate + 0.50987 Glycine + 0.001806 glycerol teichoic acid (n=45), linked, unsubstituted + 0.001806 glycerol teichoic acid (n=45), linked, D-ala substituted + 0.001806 glycerol teichoic acid (n=45), linked, glucose substituted + 0.0030965 Reduced glutathione + 0.13541 GTP + 35.5403 Water + 0.079264 L-histidine + 0.2418 L-isoleucine + 0.0030965 potassium + 0.37539 L-leucine + 0.28544 L-lysine + 0.1278 L-methionine + 0.0030965 magnesium + 0.0030965 Mn2+ + 0.0030965 Menaquinone 8 + 0.0030965 Nicotinamide adenine dinucleotide + 0.0030965 Nicotinamide adenine dinucleotide phosphate + 0.010648 phosphatidylethanolamine (dioctadecanoyl, n-C18:0) + 0.010648 Phosphatidylethanolamine (14-methyl-hexadecanoyl, anteiso-C17) + 0.010648 Phosphatidylethanolamine (15-methyl-hexadecanoyl, iso-C17) + 0.010648 Phosphatidylglycerol (dioctadecanoyl, n-C18:0) + 0.010648 Phosphatidylglycerol (14-methyl-hexadecanoyl, anteiso-C17) + 0.010648 Phosphatidylglycerol (15-methyl-hexadecanoyl, iso-C17) + 0.15452 L-phenylalanine + 0.0030965 Protoheme + 0.18435 L-proline + Protein biosynthesis + 0.0030965 Putrescine + 0.0030965 Pyridoxal 5-phosphate + 0.0030965 Ubiquinone-8 + 0.0030965 Riboflavin + RNA transcription + 0.17946 L-serine + 0.0030965 Siroheme + 0.0030965 sulfate + 0.0030965 Spermidine + 0.001885 minor teichoic acid (acetylgalactosamine glucose phosphate, n=30) + 0.0030965 5,6,7,8-Tetrahydrofolate + 0.0030965 Thiamine diphosphate + 0.21107 L-threonine + 0.047202 L-tryptophan + 0.12068 L-tyrosine + 0.025011 Undecaprenyl diphosphate + 0.090832 UTP + 0.35223 L-valine + 0.0030965 Zinc => 0.025011 Peptidoglycan polymer (n-1 subunits) + 40 ADP + 0.0030965 apoprotein + Produced biomass + 0.0030965 Cobinamide + 0.0030965 5,6-Dimethylbenzimidazole + 40 proton + 39.9969 hydrogenphosphate + 0.4846 Diphosphate in the cytoplasm. bio1, no gene assigned.